MGYG000314960.gff (ParkinsonLab/ChickenGIT_modeling): choline biosynthesis III
Organism: an organism or community that the file does not name
4 reactions and 1 gene.

- CDPcholine + 1,2-Diacyl-sn-glycerol → H+ + CMP + Lecithin in the cytosol. CDP-choline:1,2-diacyl-sn-glycerol cholinephosphotransferase (EC 2.7.8.2, 2.7.8.16), encoded by MGYG000314960_10_36277_35279.
- CDPcholine + 1-Alkyl-2-acetyl-sn-glycerol ⇌ H+ + CMP + 2-Acetyl-1-alkyl-sn-glycero-3-phosphocholine in the cytosol. CDP-choline:1-alkyl-2-acetylglycerol cholinephosphotransferase (EC 2.7.8.2, 2.7.8.16), encoded by MGYG000314960_10_36277_35279.
- 1,2-Diacyl-sn-glycerol + CMP-2-trimethylaminoethylphosphonate ⇌ H+ + CMP + Diacylglyceryl-2-trimethylaminoethylphosphonate in the cytosol. CMP-N-trimethyl-2-aminoethylphosphonate:1,2-diacylglycerol cholinephosphotransferase (EC 2.7.8.2, 2.7.8.16), encoded by MGYG000314960_10_36277_35279.
- CDPcholine + 1-Alkyl-2-acylglycerol ⇌ H+ + CMP + 1-Radyl-2-acyl-sn-glycero-3-phosphocholine in the cytosol. rxn07266 (EC 2.7.8.2, 2.7.8.16), encoded by MGYG000314960_10_36277_35279.